# Biosynthesis of secondary metabolites - Huiozyma naganishii (part 2 of 3)
KEGG pathway kng01110
Organism: Huiozyma naganishii (Eukaryotes > Fungi > Ascomycetes > Saccharomycetes)
Derived from the reference map by orthology, which does not show that the pathway is active here.

[Ornithine-ammonia cycle (module M00978, partly present)]
5. N-(L-Arginino)succinate <=> L-Arginine. N-(L-Arginino)succinate <=> Fumarate + L-Arginine (R01086, EC 4.3.2.1). Catalysed by argininosuccinate lyase: KNAG0I01560 (KNAG_0I01560).
6. L-Arginine <=> CO2 + Ammonia. Reaction R13308. No gene is listed for this step.

[Threonine biosynthesis, aspartate => homoserine => threonine (module M00018, partly present)]
1. L-Aspartate <=> 4-Phospho-L-aspartate. ATP + L-Aspartate <=> ADP + 4-Phospho-L-aspartate (R00480, EC 2.7.2.4). Catalysed by aspartate kinase: KNAG0L01370 (KNAG_0L01370).
2. 4-Phospho-L-aspartate <=> L-Aspartate 4-semialdehyde. L-Aspartate 4-semialdehyde + Orthophosphate + NADP+ <=> 4-Phospho-L-aspartate + NADPH + H+ (R02291, EC 1.2.1.11). Catalysed by aspartate-semialdehyde dehydrogenase: KNAG0A05070 (KNAG_0A05070).
3. L-Aspartate 4-semialdehyde <=> L-Homoserine. Reaction R01773 or R01775. No gene is listed for this step.
4. L-Homoserine <=> O-Phospho-L-homoserine. ATP + L-Homoserine <=> ADP + O-Phospho-L-homoserine (R01771, EC 2.7.1.39). Catalysed by homoserine kinase: KNAG0F02700 (KNAG_0F02700).
5. O-Phospho-L-homoserine <=> L-Threonine. O-Phospho-L-homoserine + H2O <=> L-Threonine + Orthophosphate (R01466, EC 4.2.3.1). Catalysed by threonine synthase: KNAG0I02560 (KNAG_0I02560).

[Further reactions]
  Cycloartenol <=> 24-Methylidenecycloartanol. Cycloartenol + S-Adenosyl-L-methionine <=> 24-Methylidenecycloartanol + S-Adenosyl-L-homocysteine (R07481, EC 2.1.1.41). Catalysed by sterol 24-C-methyltransferase: KNAG0B03670.
  Obtusifoliol <=> 4alpha-Methyl-5alpha-ergosta-8,14,24(28)-trien-3beta-ol. Obtusifoliol + 3 [Reduced NADPH---hemoprotein reductase] + 3 Oxygen <=> 4alpha-Methyl-5alpha-ergosta-8,14,24(28)-trien-3beta-ol + Formate + 3 [Oxidized NADPH---hemoprotein reductase] + 4 H2O (R05731, EC 1.14.14.154). Catalysed by sterol 14alpha-demethylase: KNAG0B03340.
  4alpha-Methyl-5alpha-ergosta-8,14,24(28)-trien-3beta-ol <=> 4alpha-Methylfecosterol. 4alpha-Methyl-5alpha-ergosta-8,14,24(28)-trien-3beta-ol + NADPH + H+ <=> 4alpha-Methylfecosterol + NADP+ (R07483, EC 1.3.1.70). Catalysed by Delta14-sterol reductase: KNAG0K02230.
  Delta7-Avenasterol <=> 5-Dehydroavenasterol. Delta7-Avenasterol + 2 Ferrocytochrome b5 + Oxygen + 2 H+ <=> 5-Dehydroavenasterol + 2 Ferricytochrome b5 + 2 H2O (R07486, EC 1.14.19.20). Catalysed by Delta7-sterol 5-desaturase: KNAG0L00320.
  OPC8-CoA <=> trans-2-Enoyl-OPC8-CoA. OPC8-CoA + FAD <=> trans-2-Enoyl-OPC8-CoA + FADH2 (R07888, EC 1.3.3.6). Catalysed by acyl-CoA oxidase: KNAG0B00630 (KNAG_0B00630).
  3-Oxo-OPC8-CoA <=> OPC6-CoA. OPC6-CoA + Acetyl-CoA <=> CoA + 3-Oxo-OPC8-CoA (R07891, EC 2.3.1.16). Catalysed by acetyl-CoA acyltransferase 1: KNAG0C06670.
  OPC6-CoA <=> trans-2-Enoyl-OPC6-CoA. OPC6-CoA + FAD <=> trans-2-Enoyl-OPC6-CoA + FADH2 (R07892, EC 1.3.3.6). Catalysed by acyl-CoA oxidase: KNAG0B00630.
  3-Oxo-OPC6-CoA <=> OPC4-CoA. OPC4-CoA + Acetyl-CoA <=> CoA + 3-Oxo-OPC6-CoA (R07895, EC 2.3.1.16). Catalysed by acetyl-CoA acyltransferase 1: KNAG0C06670.
  OPC4-CoA <=> trans-2-Enoyl-OPC4-CoA. OPC4-CoA + FAD <=> trans-2-Enoyl-OPC4-CoA + FADH2 (R07896, EC 1.3.3.6). Catalysed by acyl-CoA oxidase: KNAG0B00630.
  3-Oxo-OPC4-CoA <=> (+)-7-Isojasmonic acid CoA. (+)-7-Isojasmonic acid CoA + Acetyl-CoA <=> CoA + 3-Oxo-OPC4-CoA (R07899, EC 2.3.1.16). Catalysed by acetyl-CoA acyltransferase 1: KNAG0C06670.
  L-Glutamate <=> L-Glutamyl-tRNA(Glu). tRNA(Glu) + L-Glutamate + ATP <=> L-Glutamyl-tRNA(Glu) + Diphosphate + AMP (R05578, EC 6.1.1.17). Catalysed by glutamyl-tRNA synthetase: KNAG0I00220 (KNAG_0I00220), KNAG0L00620 (KNAG_0L00620).
  4-Hydroxybenzoate + all-trans-Polyprenyl diphosphate <=> 4-Hydroxy-3-polyprenylbenzoate. all-trans-Polyprenyl diphosphate + 4-Hydroxybenzoate <=> 4-Hydroxy-3-polyprenylbenzoate + Diphosphate (R05000, EC 2.5.1.39). Catalysed by 4-hydroxybenzoate polyprenyltransferase: KNAG0D00270 (KNAG_0D00270).
  2-Methoxy-6-all-trans-polyprenyl-1,4-benzoquinol <=> 5-Methoxy-2-methyl-3-(all-trans-polyprenyl)benzene-1,4-diol. S-Adenosyl-L-methionine + 2-Methoxy-6-all-trans-polyprenyl-1,4-benzoquinol <=> S-Adenosyl-L-homocysteine + 5-Methoxy-2-methyl-3-(all-trans-polyprenyl)benzene-1,4-diol (R09737, EC 2.1.1.201). Catalysed by 2-methoxy-6-polyprenyl-1,4-benzoquinol methylase: KNAG0G03380 (KNAG_0G03380).
  5-Methoxy-2-methyl-3-(all-trans-polyprenyl)benzene-1,4-diol <=> 3-Demethylubiquinol. 5-Methoxy-2-methyl-3-(all-trans-polyprenyl)benzene-1,4-diol + Reduced acceptor + Oxygen <=> 3-Demethylubiquinol + Acceptor + H2O (R12067, EC 1.14.99.60). Catalysed by 3-demethoxyubiquinol 3-hydroxylase: KNAG0B04180 (KNAG_0B04180).
  D-Fructose 6-phosphate <=> D-Mannose 6-phosphate. D-Mannose 6-phosphate <=> D-Fructose 6-phosphate (R00772, EC 5.3.1.8). Catalysed by mannose-6-phosphate isomerase: KNAG0G00980 (KNAG_0G00980).
  D-Mannose 6-phosphate <=> D-Mannose 1-phosphate (R01818, EC 5.4.2.8). Catalysed by phosphomannomutase: KNAG0E03020 (KNAG_0E03020).
  D-Mannose 1-phosphate <=> GDP-mannose. GTP + D-Mannose 1-phosphate <=> Diphosphate + GDP-mannose (R00885, EC 2.7.7.13). Catalysed by mannose-1-phosphate guanylyltransferase: KNAG0D04310 (KNAG_0D04310).
  L-Methionine <=> S-Adenosyl-L-methionine. Orthophosphate + Diphosphate + S-Adenosyl-L-methionine <=> ATP + L-Methionine + H2O (R00177, EC 2.5.1.6). Catalysed by S-adenosylmethionine synthetase: KNAG0C00630 (KNAG_0C00630).
  Amylose <=> Starch (R02110, EC 2.4.1.18). Catalysed by 1,4-alpha-glucan branching enzyme: KNAG0H01860 (KNAG_0H01860).
  L-Arogenate <=> L-Phenylalanine. L-Arogenate <=> L-Phenylalanine + H2O + CO2 (R00691, EC 4.2.1.51). Catalysed by prephenate dehydratase: KNAG0K02520.
  O-Acetyl-L-serine + Hydrogen sulfide <=> L-Cysteine. O-Acetyl-L-serine + Hydrogen sulfide <=> L-Cysteine + Acetate (R00897, EC 2.5.1.47). Catalysed by cysteine synthase: KNAG0D03570 (KNAG_0D03570); O-acetylhomoserine/O-acetylserine sulfhydrylase: KNAG0I02920 (KNAG_0I02920).
  trans,trans-Farnesyl diphosphate <=> ditrans,polycis-Polyprenyl diphosphate. trans,trans-Farnesyl diphosphate + n Isopentenyl diphosphate <=> ditrans,polycis-Polyprenyl diphosphate + n Diphosphate (R05556, EC 2.5.1.87). Catalysed by ditrans,polycis-polyprenyl diphosphate synthase: KNAG0E02410 (KNAG_0E02410), KNAG0J01170 (KNAG_0J01170); dehydrodolichyl diphosphate syntase complex subunit NUS1: KNAG0B02820 (KNAG_0B02820).
  trans,trans-Farnesyl diphosphate <=> all-trans-Hexaprenyl diphosphate. trans,trans-Farnesyl diphosphate + 3 Isopentenyl diphosphate <=> all-trans-Hexaprenyl diphosphate + 3 Diphosphate (R09245, EC 2.5.1.83). Catalysed by hexaprenyl diphosphate synthase: KNAG0J01180 (KNAG_0J01180).
  trans,trans-Farnesyl diphosphate <=> S-Farnesyl protein. trans,trans-Farnesyl diphosphate + Protein-cysteine <=> S-Farnesyl protein + Diphosphate (R09844, EC 2.5.1.58). Catalysed by protein farnesyltransferase subunit beta: KNAG0A05770 (KNAG_0A05770); protein farnesyltransferase/geranylgeranyltransferase type-1 subunit alpha: KNAG0H00200 (KNAG_0H00200).
  S-Farnesyl protein <=> Protein C-terminal S-farnesyl-L-cysteine. S-Farnesyl protein + H2O <=> Protein C-terminal S-farnesyl-L-cysteine + Peptide (R09845, EC 3.4.24.84). Catalysed by STE24 endopeptidase: KNAG0D01150 (KNAG_0D01150); intramembrane prenyl-peptidase: KNAG0J00310 (KNAG_0J00310).
  Protein C-terminal S-farnesyl-L-cysteine <=> Protein C-terminal S-farnesyl-L-cysteine methyl ester. S-Adenosyl-L-methionine + Protein C-terminal S-farnesyl-L-cysteine <=> S-Adenosyl-L-homocysteine + Protein C-terminal S-farnesyl-L-cysteine methyl ester (R04496, EC 2.1.1.100). Catalysed by protein-S-isoprenylcysteine O-methyltransferase: KNAG0C04460 (KNAG_0C04460).
  Lanosterol <=> 4,4-Dimethyl-5alpha-cholesta-8,14,24-trien-3beta-ol. Lanosterol + 6 Reduced ferredoxin + 6 H+ + 3 Oxygen <=> 4,4-Dimethyl-5alpha-cholesta-8,14,24-trien-3beta-ol + Formate + 6 Oxidized ferredoxin + 4 H2O (R12323, EC 1.14.15.36). Catalysed by sterol 14alpha-demethylase: KNAG0B03340.
  Acyl-carrier protein + Malonyl-CoA <=> Malonyl-[acyl-carrier protein]. Malonyl-CoA + Acyl-carrier protein <=> CoA + Malonyl-[acyl-carrier protein] (R01626, EC 2.3.1.39). Catalysed by [acyl-carrier-protein] S-malonyltransferase: KNAG0A03130 (KNAG_0A03130).
  Acetyl-CoA <=> Malonyl-CoA. ATP + Acetyl-CoA + HCO3- <=> ADP + Orthophosphate + Malonyl-CoA (R00742, EC 6.4.1.2). Catalysed by acetyl-CoA carboxylase / biotin carboxylase 1: KNAG0I02460 (KNAG_0I02460).
  Acetaldehyde <=> Acetate. Acetaldehyde + NAD+ + H2O <=> Acetate + NADH + H+ (R00710, EC 1.2.1.3). Catalysed by aldehyde dehydrogenase (NAD+): KNAG0A02070 (KNAG_0A02070), KNAG0E00120 (KNAG_0E00120), KNAG0E02350 (KNAG_0E02350), KNAG0I00770 (KNAG_0I00770), KNAG0L01660 (KNAG_0L01660).
  Acetate <=> Acetyl-CoA. ATP + Acetate + CoA <=> AMP + Diphosphate + Acetyl-CoA (R00235, EC 6.2.1.1). Catalysed by acetyl-CoA synthetase: KNAG0A04920 (KNAG_0A04920), KNAG0E04170 (KNAG_0E04170).
  Propanoyl-CoA + Acetyl-CoA <=> 2-Methylacetoacetyl-CoA. Propanoyl-CoA + Acetyl-CoA <=> CoA + 2-Methylacetoacetyl-CoA (R00927, EC 2.3.1.16). Catalysed by acetyl-CoA acyltransferase 1: KNAG0C06670.
  Very-long-chain acyl-CoA + Malonyl-CoA <=> Very-long-chain 3-oxoacyl-CoA. Very-long-chain acyl-CoA + Malonyl-CoA <=> Very-long-chain 3-oxoacyl-CoA + CO2 + CoA (R10825, EC 2.3.1.199). Catalysed by fatty acid elongase 2: KNAG0C00860 (KNAG_0C00860); fatty acid elongase 3: KNAG0B05920 (KNAG_0B05920), KNAG0D04240 (KNAG_0D04240).
  Malonyl-CoA <=> Dodecanoyl-[acyl-carrier protein]. Malonyl-CoA + Acetyl-CoA <=> Dodecanoyl-[acyl-carrier protein] (R11671). Catalysed by 3-oxoacyl-[acyl-carrier protein] reductase: KNAG0A07260 (KNAG_0A07260); [acyl-carrier-protein] S-malonyltransferase: KNAG0A03130.
  4-Hydroxybenzoate + all-trans-Nonaprenyl diphosphate <=> 3-Nonaprenyl-4-hydroxybenzoate. all-trans-Nonaprenyl diphosphate + 4-Hydroxybenzoate <=> Diphosphate + 3-Nonaprenyl-4-hydroxybenzoate (R07273, EC 2.5.1.39). Catalysed by 4-hydroxybenzoate polyprenyltransferase: KNAG0D00270.
  L-Phenylalanine <=> Phenylpyruvate. L-Phenylalanine + Pyruvate <=> Phenylpyruvate + L-Alanine (R00692, EC 2.6.1.58). Catalysed by aromatic amino acid aminotransferase II: KNAG0H03730.
  L-Aspartate <=> Oxaloacetate. L-Aspartate + 2-Oxoglutarate <=> Oxaloacetate + L-Glutamate (R00355, EC 2.6.1.1). Catalysed by aspartate aminotransferase, cytoplasmic: KNAG0A06090; aspartate aminotransferase, mitochondrial: KNAG0A06470.
  Oxaloacetate <=> Phosphoenolpyruvate. ATP + Oxaloacetate <=> ADP + Phosphoenolpyruvate + CO2 (R00341, EC 4.1.1.49). Catalysed by phosphoenolpyruvate carboxykinase (ATP): KNAG0C06640 (KNAG_0C06640).
  Pyruvate <=> Phosphoenolpyruvate. ATP + Pyruvate <=> ADP + Phosphoenolpyruvate (R00200, EC 2.7.1.40). Catalysed by pyruvate kinase: KNAG0D05000 (KNAG_0D05000), KNAG0E00400 (KNAG_0E00400).
  Pyruvate <=> Acetyl-CoA. Pyruvate + CoA + NAD+ <=> Acetyl-CoA + CO2 + NADH + H+ (R00209, EC 1.2.1.104). Catalysed by pyruvate dehydrogenase E1 component subunit alpha: KNAG0G01950 (KNAG_0G01950); pyruvate dehydrogenase E1 component subunit beta: KNAG0M00790 (KNAG_0M00790); dihydrolipoyl dehydrogenase: KNAG0L00360; pyruvate dehydrogenase E2 component (dihydrolipoyllysine-residue acetyltransferase): KNAG0M01950 (KNAG_0M01950).
  L-Tyrosine <=> 3-(4-Hydroxyphenyl)pyruvate. L-Tyrosine + 2-Oxoglutarate <=> 3-(4-Hydroxyphenyl)pyruvate + L-Glutamate (R00734, EC 2.6.1.1, 2.6.1.5, 2.6.1.57, 2.6.1.9). Catalysed by histidinol-phosphate aminotransferase: KNAG0E01850; aromatic amino acid aminotransferase I / 2-aminoadipate transaminase: KNAG0B00660; aromatic amino acid aminotransferase II: KNAG0H03730; aspartate aminotransferase, cytoplasmic: KNAG0A06090; aspartate aminotransferase, mitochondrial: KNAG0A06470.
  L-Tyrosine <=> 3-(4-Hydroxyphenyl)pyruvate. L-Tyrosine + Pyruvate <=> 3-(4-Hydroxyphenyl)pyruvate + L-Alanine (R09254, EC 2.6.1.58). Catalysed by aromatic amino acid aminotransferase II: KNAG0H03730.
  Geranylgeranyl diphosphate <=> all-trans-Hexaprenyl diphosphate. Geranylgeranyl diphosphate + 2 Isopentenyl diphosphate <=> all-trans-Hexaprenyl diphosphate + 2 Diphosphate (R09246, EC 2.5.1.82). Catalysed by hexaprenyl diphosphate synthase: KNAG0J01180.
  Dimethylallyl diphosphate <=> tRNA containing 6-isopentenyladenosine. Dimethylallyl diphosphate + tRNA adenine <=> Diphosphate + tRNA containing 6-isopentenyladenosine (R01122, EC 2.5.1.75). Catalysed by tRNA dimethylallyltransferase: KNAG0J01860 (KNAG_0J01860).
  Menaquinone <=> Menaquinol. Menaquinone + H+ + NADH <=> Menaquinol + NAD+ (R02964, EC 1.6.5.2). Catalysed by NAD(P)H dehydrogenase (quinone): KNAG0H01280 (KNAG_0H01280), KNAG0H01770 (KNAG_0H01770), KNAG0I01110 (KNAG_0I01110).
  Phylloquinol <=> Phylloquinone. Phylloquinone + NADH + H+ <=> Phylloquinol + NAD+ (R03816, EC 1.6.5.2). Catalysed by NAD(P)H dehydrogenase (quinone): KNAG0H01280, KNAG0H01770, KNAG0I01110.
  L-Glutamate <=> 2-Oxoglutarate. 2 L-Glutamate + NAD+ <=> L-Glutamine + 2-Oxoglutarate + NADH + H+ (R00093, EC 1.4.1.14). Catalysed by glutamate synthase (NADH): KNAG0C03720 (KNAG_0C03720).
  2-Oxoglutarate <=> (R)-2-Hydroxybutane-1,2,4-tricarboxylate. Acetyl-CoA + H2O + 2-Oxoglutarate <=> (R)-2-Hydroxybutane-1,2,4-tricarboxylate + CoA (R00271, EC 2.3.3.14). Catalysed by homocitrate synthase: KNAG0B02880 (KNAG_0B02880), KNAG0C04080 (KNAG_0C04080).
  (R)-2-Hydroxybutane-1,2,4-tricarboxylate <=> (Z)-But-1-ene-1,2,4-tricarboxylate. (R)-2-Hydroxybutane-1,2,4-tricarboxylate <=> (Z)-But-1-ene-1,2,4-tricarboxylate + H2O (R03444, EC 4.2.1.-). Catalysed by homoaconitase: KNAG0C02160 (KNAG_0C02160).
  2-Oxoglutarate <=> Succinyl-CoA. 2-Oxoglutarate + CoA + NAD+ <=> Succinyl-CoA + CO2 + NADH + H+ (R08549, EC 1.2.1.105). Catalysed by 2-oxoglutarate dehydrogenase E1 component: KNAG0E01790 (KNAG_0E01790); dihydrolipoyl dehydrogenase: KNAG0L00360; 2-oxoglutarate dehydrogenase E2 component (dihydrolipoamide succinyltransferase): KNAG0A05140 (KNAG_0A05140).
  L-Glutamate <=> L-Glutamyl 5-phosphate. ATP + L-Glutamate <=> ADP + L-Glutamyl 5-phosphate (R00239, EC 2.7.2.11). Catalysed by glutamate 5-kinase: KNAG0B04740 (KNAG_0B04740), KNAG0M01590 (KNAG_0M01590).
  L-Glutamate <=> N-Acetyl-L-glutamate. Acetyl-CoA + L-Glutamate <=> CoA + N-Acetyl-L-glutamate (R00259, EC 2.3.1.1). Catalysed by amino-acid N-acetyltransferase: KNAG0B05260 (KNAG_0B05260); glutamate N-acetyltransferase / amino-acid N-acetyltransferase: KNAG0M02580 (KNAG_0M02580).
  N-Acetyl-L-glutamate <=> N-Acetyl-L-glutamate 5-phosphate. ATP + N-Acetyl-L-glutamate <=> ADP + N-Acetyl-L-glutamate 5-phosphate (R02649, EC 2.7.2.8). Catalysed by N-acetyl-gamma-glutamyl-phosphate reductase / acetylglutamate kinase: KNAG0L01590 (KNAG_0L01590).
  Uroporphyrinogen I <=> Coproporphyrinogen I. Uroporphyrinogen I <=> Coproporphyrinogen I + 4 CO2 (R04972, EC 4.1.1.37). Catalysed by uroporphyrinogen decarboxylase: KNAG0H01140.
  Coproporphyrinogen III <=> Coproporphyrin III. Coproporphyrinogen III + 3 Oxygen <=> Coproporphyrin III + 3 Hydrogen peroxide (R04178, EC 1.3.3.15). Catalysed by protoporphyrinogen/coproporphyrinogen III oxidase: KNAG0L00980.
  Heme <=> Heme O. Heme + H2O + trans,trans-Farnesyl diphosphate <=> Heme O + Diphosphate (R07411, EC 2.5.1.141). Catalysed by heme o synthase: KNAG0J01930 (KNAG_0J01930).
  Heme O <=> Heme A. Heme O + H2O + 2 Acceptor <=> Heme A + 2 Reduced acceptor (R07412, EC 1.17.99.9). Catalysed by heme a synthase: KNAG0G01560 (KNAG_0G01560).
  3-Phospho-D-glycerate <=> 3-Phospho-D-glyceroyl phosphate. ATP + 3-Phospho-D-glycerate <=> ADP + 3-Phospho-D-glyceroyl phosphate (R01512, EC 2.7.2.3). Catalysed by phosphoglycerate kinase: KNAG0H01820 (KNAG_0H01820), KNAG0I00520 (KNAG_0I00520).
  3-Phospho-D-glycerate <=> 3-Phosphonooxypyruvate. 3-Phospho-D-glycerate + NAD+ <=> 3-Phosphonooxypyruvate + NADH + H+ (R01513, EC 1.1.1.95). Catalysed by D-3-phosphoglycerate dehydrogenase / 2-oxoglutarate reductase: KNAG0C04190 (KNAG_0C04190), KNAG0L01750 (KNAG_0L01750).
  L-Serine <=> Pyruvate. L-Serine <=> Pyruvate + Ammonia (R00220, EC 4.3.1.17, 4.3.1.19). Catalysed by threonine dehydratase: KNAG0C03690 (KNAG_0C03690); L-serine/L-threonine ammonia-lyase: KNAG0A01150 (KNAG_0A01150), KNAG0C00180 (KNAG_0C00180), KNAG0D05380 (KNAG_0D05380).
  L-Serine <=> O-Phospho-L-serine. O-Phospho-L-serine + H2O <=> L-Serine + Orthophosphate (R00582, EC 3.1.3.3). Catalysed by phosphoserine phosphatase: KNAG0G00730 (KNAG_0G00730).
  O-Phospho-L-serine <=> 3-Phosphonooxypyruvate. O-Phospho-L-serine + 2-Oxoglutarate <=> 3-Phosphonooxypyruvate + L-Glutamate (R04173, EC 2.6.1.52). Catalysed by phosphoserine aminotransferase: KNAG0M00940 (KNAG_0M00940).
  L-Serine <=> L-Cysteine. L-Serine + Hydrogen sulfide <=> L-Cysteine + H2O (R00891, EC 4.2.1.22). Catalysed by cystathionine beta-synthase: KNAG0J02670 (KNAG_0J02670).
  L-Serine <=> L-Cystathionine. L-Serine + L-Homocysteine <=> L-Cystathionine + H2O (R01290, EC 4.2.1.22). Catalysed by cystathionine beta-synthase: KNAG0J02670.
  L-Cystathionine <=> L-Cysteine. L-Cystathionine + H2O <=> L-Cysteine + Ammonia + 2-Oxobutanoate (R01001, EC 4.4.1.1). Catalysed by cystathionine gamma-lyase: KNAG0D04740 (KNAG_0D04740).
  2-Oxo-5-methylthiopentanoic acid <=> Homomethionine. 2-Oxo-5-methylthiopentanoic acid + L-Amino acid <=> Homomethionine + 2-Oxo acid (R08622, EC 2.6.1.-). Catalysed by branched-chain amino acid aminotransferase: KNAG0B06930, KNAG0M00140.
  L-Homocysteine <=> L-Methionine. 5-Methyltetrahydropteroyltri-L-glutamate + L-Homocysteine <=> Tetrahydropteroyltri-L-glutamate + L-Methionine (R04405, EC 2.1.1.14). Catalysed by 5-methyltetrahydropteroyltriglutamate--homocysteine methyltransferase: KNAG0C03640 (KNAG_0C03640).
  L-Homocysteine <=> L-Methionine. S-Methyl-L-methionine + L-Homocysteine <=> 2 L-Methionine (R11063, EC 2.1.1.10). Catalysed by homocysteine S-methyltransferase: KNAG0B06970 (KNAG_0B06970).
  2-Phospho-D-glycerate <=> Phosphoenolpyruvate. 2-Phospho-D-glycerate <=> Phosphoenolpyruvate + H2O (R00658, EC 4.2.1.11). Catalysed by enolase 1/2/3: KNAG0E00750 (KNAG_0E00750).
  2-Phospho-D-glycerate <=> 3-Phospho-D-glycerate (R01518, EC 5.4.2.11). Catalysed by 2,3-bisphosphoglycerate-dependent phosphoglycerate mutase: KNAG0F02780 (KNAG_0F02780), KNAG0K01200 (KNAG_0K01200).
  Ammonia <=> L-Glutamine. L-Glutamine + H2O <=> L-Glutamate + Ammonia (R00256, EC 6.3.5.5). Catalysed by carbamoyl-phosphate synthase large subunit: KNAG0D01210; carbamoyl-phosphate synthase small subunit: KNAG0G03120; carbamoyl-phosphate synthase / aspartate carbamoyltransferase: KNAG0C02690.
  L-Proline <=> (S)-1-Pyrroline-5-carboxylate. L-Proline + NAD+ <=> (S)-1-Pyrroline-5-carboxylate + NADH + H+ (R01248, EC 1.5.1.2). Catalysed by pyrroline-5-carboxylate reductase: KNAG0F03700 (KNAG_0F03700).
  L-Proline <=> (S)-1-Pyrroline-5-carboxylate. L-Proline + NADP+ <=> (S)-1-Pyrroline-5-carboxylate + NADPH + H+ (R01251, EC 1.5.1.2). Catalysed by pyrroline-5-carboxylate reductase: KNAG0F03700.
  L-Proline <=> (S)-1-Pyrroline-5-carboxylate. L-Proline + Quinone <=> (S)-1-Pyrroline-5-carboxylate + Hydroquinone (R01253, EC 1.5.5.2). Catalysed by proline dehydrogenase: KNAG0A02880 (KNAG_0A02880).
  ATP + Glycerol <=> ADP + sn-Glycerol 3-phosphate (R00847, EC 2.7.1.30). Catalysed by glycerol kinase: KNAG0J02920 (KNAG_0J02920).
  Links sn-Glycerol 3-phosphate and Glycerol. sn-Glycerol 3-phosphate + H2O <=> Glycerol + Orthophosphate (R00841, EC 3.1.3.21). Catalysed by glycerol-1-phosphatase: KNAG0D01600 (KNAG_0D01600), KNAG0L01510 (KNAG_0L01510).
  ATP + Glycerone <=> ADP + Glycerone phosphate (R01011, EC 2.7.1.29). Catalysed by triose/dihydroxyacetone kinase / FAD-AMP lyase (cyclizing): KNAG0E04050 (KNAG_0E04050).
  ADP <=> ATP. ATP + H2O <=> ADP + Orthophosphate (R00086, EC 3.6.1.5). Catalysed by Golgi apyrase: KNAG0L00790 (KNAG_0L00790).
  Links 1-Acylglycerol and Glycerol. 1-Acylglycerol + H2O <=> Glycerol + Fatty acid (R01351, EC 3.1.1.23). Catalysed by acylglycerol lipase: KNAG0A06570 (KNAG_0A06570); acylglycerol lipase: KNAG0J01980 (KNAG_0J01980).
  Links D-Glyceraldehyde and D-Glycerate. D-Glyceraldehyde + NAD+ + H2O <=> D-Glycerate + NADH + H+ (R01752, EC 1.2.1.3). Catalysed by aldehyde dehydrogenase (NAD+): KNAG0A02070, KNAG0E00120, KNAG0E02350, KNAG0I00770, KNAG0L01660.
  Links Glycerol and Glycerone. Glycerol + NADP+ <=> Glycerone + NADPH + H+ (R01039, EC 1.1.1.156). Catalysed by glycerol 2-dehydrogenase (NADP+): KNAG0C04910 (KNAG_0C04910).
  Links Triacylglycerol and 1,2-Diacyl-sn-glycerol. Triacylglycerol + H2O <=> 1,2-Diacyl-sn-glycerol + Fatty acid (R02250, EC 3.1.1.3). Catalysed by triacylglycerol lipase: KNAG0A07210 (KNAG_0A07210); TAG lipase / steryl ester hydrolase / phospholipase A2 / LPA acyltransferase: KNAG0C06530 (KNAG_0C06530), KNAG0L02020 (KNAG_0L02020); TAG lipase / lysophosphatidylethanolamine acyltransferase: KNAG0E01190 (KNAG_0E01190); lipase ATG15: KNAG0I02860 (KNAG_0I02860).
  1,2-Diacyl-sn-glycerol <=> Phosphatidate. Phosphatidate + H2O <=> 1,2-Diacyl-sn-glycerol + Orthophosphate (R02239, EC 3.1.3.4). Catalysed by phosphatidate phosphatase LPIN: KNAG0I00810 (KNAG_0I00810); diacylglycerol diphosphate phosphatase / phosphatidate phosphatase: KNAG0F03400 (KNAG_0F03400).
  CDP-diacylglycerol <=> Phosphatidylserine. CDP-diacylglycerol + L-Serine <=> CMP + Phosphatidylserine (R01800, EC 2.7.8.8). Catalysed by CDP-diacylglycerol---serine O-phosphatidyltransferase: KNAG0B00640 (KNAG_0B00640), KNAG0E01580 (KNAG_0E01580).
  Phosphatidylserine <=> Phosphatidylethanolamine. Phosphatidylserine <=> Phosphatidylethanolamine + CO2 (R02055, EC 4.1.1.65). Catalysed by phosphatidylserine decarboxylase: KNAG0E03670 (KNAG_0E03670), KNAG0F01350 (KNAG_0F01350).
  Phosphatidylethanolamine <=> Phosphatidate. Phosphatidylethanolamine + H2O <=> Ethanolamine + Phosphatidate (R02051, EC 3.1.4.4). Catalysed by phospholipase D1/2: KNAG0C01450 (KNAG_0C01450).
  Phosphatidate <=> CDP-diacylglycerol. CTP + Phosphatidate <=> Diphosphate + CDP-diacylglycerol (R01799, EC 2.7.7.41). Catalysed by phosphatidate cytidylyltransferase: KNAG0H01470 (KNAG_0H01470).
  Phosphatidylcholine <=> Phosphatidate. Phosphatidylcholine + H2O <=> Phosphatidate + Choline (R01310, EC 3.1.4.4). Catalysed by phospholipase D1/2: KNAG0C01450.
  Phosphatidate <=> 1-Acyl-sn-glycerol 3-phosphate. Phosphatidate + CoA <=> 1-Acyl-sn-glycerol 3-phosphate + Acyl-CoA (R02241, EC 2.3.1.51). Catalysed by lysophosphatidate acyltransferase: KNAG0D04270 (KNAG_0D04270); lysophospholipid acyltransferase: KNAG0M01010 (KNAG_0M01010); TAG lipase / steryl ester hydrolase / phospholipase A2 / LPA acyltransferase: KNAG0C06530, KNAG0L02020; 1-acylglycerol-3-phosphate O-acyltransferase: KNAG0A07860 (KNAG_0A07860).
  Links 1,2-Diacyl-sn-glycerol and Triacylglycerol. Phospholipid + 1,2-Diacyl-sn-glycerol <=> Lysophospholipid + Triacylglycerol (R05333, EC 2.3.1.158). Catalysed by phospholipid:diacylglycerol acyltransferase: KNAG0D00600 (KNAG_0D00600).
  1,2-Diacyl-sn-glycerol <=> Phosphatidate. CTP + 1,2-Diacyl-sn-glycerol <=> CDP + Phosphatidate (R09944, EC 2.7.1.174). Catalysed by diacylglycerol kinase (CTP): KNAG0G03200 (KNAG_0G03200).
  Phosphatidylcholine <=> (9Z,12Z,15Z)-Octadecatrienoic acid. Phosphatidylcholine + H2O <=> 1-Acyl-sn-glycero-3-phosphocholine + (9Z,12Z,15Z)-Octadecatrienoic acid (R07859, EC 3.1.1.4). Catalysed by TAG lipase / steryl ester hydrolase / phospholipase A2 / LPA acyltransferase: KNAG0C06530, KNAG0L02020.
  Phosphatidylethanolamine <=> Phosphatidyl-N-methylethanolamine. S-Adenosyl-L-methionine + Phosphatidylethanolamine <=> S-Adenosyl-L-homocysteine + Phosphatidyl-N-methylethanolamine (R02056, EC 2.1.1.17). Catalysed by phosphatidylethanolamine/phosphatidyl-N-methylethanolamine N-methyltransferase: KNAG0B00140 (KNAG_0B00140); phosphatidylethanolamine N-methyltransferase: KNAG0J02690 (KNAG_0J02690).
  Phosphatidyl-N-methylethanolamine <=> Phosphatidyl-N-dimethylethanolamine. S-Adenosyl-L-methionine + Phosphatidyl-N-methylethanolamine <=> S-Adenosyl-L-homocysteine + Phosphatidyl-N-dimethylethanolamine (R03424, EC 2.1.1.71). Catalysed by phosphatidylethanolamine/phosphatidyl-N-methylethanolamine N-methyltransferase: KNAG0B00140.
  Phosphatidyl-N-dimethylethanolamine <=> Phosphatidylcholine. S-Adenosyl-L-methionine + Phosphatidyl-N-dimethylethanolamine <=> S-Adenosyl-L-homocysteine + Phosphatidylcholine (R01320, EC 2.1.1.71). Catalysed by phosphatidylethanolamine/phosphatidyl-N-methylethanolamine N-methyltransferase: KNAG0B00140.
  Phosphatidylethanolamine <=> 1,2-Diacyl-sn-glycerol. CDP-ethanolamine + 1,2-Diacyl-sn-glycerol <=> CMP + Phosphatidylethanolamine (R02057, EC 2.7.8.1). Catalysed by ethanolaminephosphotransferase: KNAG0H03580 (KNAG_0H03580).
  ADP <=> ATP. ATP + NDP <=> ADP + Nucleoside triphosphate (R00331, EC 2.7.4.6). Catalysed by nucleoside-diphosphate kinase: KNAG0H00490 (KNAG_0H00490).
  L-Ornithine <=> L-Glutamate 5-semialdehyde. L-Ornithine + 2-Oxoglutarate <=> L-Glutamate 5-semialdehyde + L-Glutamate (R00667, EC 2.6.1.13). Catalysed by ornithine--oxo-acid transaminase: KNAG0B06390 (KNAG_0B06390).
  L-Glutamate 5-semialdehyde <=> L-Glutamyl 5-phosphate. L-Glutamate 5-semialdehyde + Orthophosphate + NADP+ <=> L-Glutamyl 5-phosphate + NADPH + H+ (R03313, EC 1.2.1.41). Catalysed by glutamate-5-semialdehyde dehydrogenase: KNAG0L00450 (KNAG_0L00450).
  L-Glutamate 5-semialdehyde <=> N-Acetyl-L-glutamate 5-semialdehyde. Acetyl-CoA + L-Glutamate 5-semialdehyde <=> CoA + N-Acetyl-L-glutamate 5-semialdehyde (R12085, EC 2.3.1.271). Catalysed by L-glutamate-5-semialdehyde N-acetyltransferase: KNAG0A02970 (KNAG_0A02970).
  N-Acetyl-L-glutamate 5-semialdehyde <=> N-Acetyl-L-glutamate 5-phosphate. N-Acetyl-L-glutamate 5-semialdehyde + Orthophosphate + NADP+ <=> N-Acetyl-L-glutamate 5-phosphate + NADPH + H+ (R03443, EC 1.2.1.38). Catalysed by N-acetyl-gamma-glutamyl-phosphate reductase / acetylglutamate kinase: KNAG0L01590.
  L-Ornithine <=> Putrescine. L-Ornithine <=> Putrescine + CO2 (R00670, EC 4.1.1.17). Catalysed by ornithine decarboxylase: KNAG0D04510 (KNAG_0D04510).
  S-Adenosylmethioninamine + Putrescine <=> Spermidine. S-Adenosylmethioninamine + Putrescine <=> 5'-Methylthioadenosine + Spermidine (R01920, EC 2.5.1.16). Catalysed by spermidine synthase: KNAG0B01460 (KNAG_0B01460).
  sn-Glycerol 3-phosphate <=> Glycerone phosphate. sn-Glycerol 3-phosphate + NAD+ <=> Glycerone phosphate + NADH + H+ (R00842, EC 1.1.1.8). Catalysed by glycerol-3-phosphate dehydrogenase (NAD+): KNAG0K01170 (KNAG_0K01170), KNAG0K01706 (KNAG_0K01706).
  sn-Glycerol 3-phosphate <=> Glycerone phosphate. sn-Glycerol 3-phosphate + FAD <=> Glycerone phosphate + FADH2 (R00848, EC 1.1.5.3). Catalysed by glycerol-3-phosphate dehydrogenase: KNAG0L02190 (KNAG_0L02190).
  sn-Glycerol 3-phosphate <=> 1-Acyl-sn-glycerol 3-phosphate. sn-Glycerol 3-phosphate + Acyl-CoA <=> 1-Acyl-sn-glycerol 3-phosphate + CoA (R00851, EC 2.3.1.15). Catalysed by glycerol-3-phosphate O-acyltransferase / dihydroxyacetone phosphate acyltransferase: KNAG0C02930 (KNAG_0C02930), KNAG0C06300 (KNAG_0C06300).
  D-Ribulose 5-phosphate <=> D-Xylulose 5-phosphate (R01529, EC 5.1.3.1). Catalysed by ribulose-phosphate 3-epimerase: KNAG0J02580 (KNAG_0J02580).
  4-Hydroxy-3-polyprenylbenzoate <=> 3,4-Dihydroxy-5-polyprenylbenzoate. 4-Hydroxy-3-polyprenylbenzoate + 2 Reduced [2Fe-2S] ferredoxin + Oxygen + 2 H+ <=> 3,4-Dihydroxy-5-polyprenylbenzoate + 2 Oxidized [2Fe-2S] ferredoxin + H2O (R08770, EC 1.14.15.45). Catalysed by 4-hydroxy-3-polyprenylbenzoate 5-hydroxylase / 2-methoxy-6-polyprenylphenol 4-hydroxylase: KNAG0B00490 (KNAG_0B00490).
